Lipopolysaccharide biosynthesis in Helicobacter pylori 908
Subsystem of AGORA2 Helicobacter pylori 908, a genome-scale metabolic model of Helicobacter pylori 908, version 2.01. It holds 31 reactions and 21 genes.
Reactions are grouped by the subsystem they have in other AGORA2 strains.

1. 3-deoxy-D-manno-octulosonic-acid 8-phosphate synthease, reversible, EC 2.5.1.55
   D-Arabinose 5-phosphate + Water + Phosphoenolpyruvate <-> 3-Deoxy-D-manno-octulosonate 8-phosphate + hydrogenphosphate  (cytoplasm)
   Genes: HP908_RS00015

2. 3-deoxy-manno-octulosonate-8-phosphatase, EC 3.1.3.45
   Water + 3-Deoxy-D-manno-octulosonate 8-phosphate -> 3-Deoxy-D-manno-2-octulosonate + hydrogenphosphate  (cytoplasm)
   Genes: HP908_RS07445 or WP_000593729.1

3. 3-deoxy-manno-octulosonate cytidylyltransferase, EC 2.7.7.38
   CTP + 3-Deoxy-D-manno-2-octulosonate -> CMP-3-deoxy-D-manno-octulosonate + Diphosphate  (cytoplasm)
   Genes: HP908_RS01155 or HP908_RS06550 or HP908_RS01075 or WP_000656957.1

4. 3-deoxy-D-manno-octulosonic acid transferase, EC 2.4.99.13
   CMP-3-deoxy-D-manno-octulosonate + KDO-lipid IV(A) <-> CMP + proton + KDO(2)-lipid IV(A)  (cytoplasm)

5. Endotoxin Synthesis (lauroyl transferase), EC 2.3.1.-
   Dodecanoyl-ACP (n-C12:0ACP) + KDO(2)-lipid IV(A) -> acyl carrier protein + KDO(2)-lipid IV(A) with laurate  (cytoplasm)
   Genes: HP908_RS01410

6. Endotoxin Synthesis (myristoyl transferase), EC 2.3.1.-
   KDO(2)-lipid IV(A) with laurate + Myristoyl-ACP (n-C14:0ACP) -> acyl carrier protein + KDO(2)-lipid (A)  (cytoplasm)

7. heptosyltransferase I (LPS core synthesis), EC 2.4.1.-
   ADP-L-glycero-D-manno-heptose + KDO(2)-lipid (A) -> ADP + proton + heptosyl-kdo2-lipidA  (cytoplasm)
   Genes: WP_000684700.1 or HP908_RS01405

8. heptosyltransferase II (LPS core synthesis), EC 2.4.1.-
   ADP-L-glycero-D-manno-heptose + heptosyl-kdo2-lipidA -> ADP + proton + heptosyl-heptosyl-kdo2-lipidA  (cytoplasm)
   Genes: HP908_RS05595 or HP908_RS06060

9. LPS heptose kinase I (LPS core synthesis), EC 2.7.1.166
   ATP + heptosyl-heptosyl-kdo2-lipidA -> ADP + proton + phospho-heptosyl-heptosyl-kdo2-lipidA  (cytoplasm)

10. heptosyltransferase III (LPS core synthesis), EC 2.4.1.-
   ADP-L-glycero-D-manno-heptose + phospho-heptosyl-heptosyl-kdo2-lipidA -> ADP + proton + heptosyl-phospho-heptosyl-heptosyl-kdo2-lipidA  (cytoplasm)

11. LPS heptose kinase II (LPS core synthesis), EC 2.7.1.167
   ATP + heptosyl-phospho-heptosyl-heptosyl-kdo2-lipidA -> ADP + proton + phospho-heptosyl-phospho-heptosyl-heptosyl-kdo2-lipidA  (cytoplasm)

12. 3-deoxy-D-manno-octulosonic acid transferase III (LPS core biosynthesis), EC 2.4.99.12
   CMP-3-deoxy-D-manno-octulosonate + phospho-heptosyl-phospho-heptosyl-heptosyl-kdo2-lipidA -> CMP + proton + kdo-phospho-heptosyl-phospho-heptosyl-heptosyl-kdo2-lipidA  (cytoplasm)

13. rhamnosyltransferase I (LPS core biosynthesis), EC 2.4.1.-
   dTDP-L-rhamnose + kdo-phospho-heptosyl-phospho-heptosyl-heptosyl-kdo2-lipidA -> dTDP + proton + inner core oligosaccharide lipid A (E coli)  (cytoplasm)

14. glucosyltransferase I (LPS core synthesis), EC 2.4.1.-
   inner core oligosaccharide lipid A (E coli) + UDPglucose -> glucosyl-inner core oligosaccharide lipid A + proton + UDP  (cytoplasm)

15. galactosyltransferase I (LPS core synthesis), EC 2.4.1.-
   glucosyl-inner core oligosaccharide lipid A + UDPglucose -> galactosyl-glucosyl-inner core oligosaccharide lipid A + proton + UDP  (cytoplasm)

16. glucosyltransferase II (LPS core synthesis), EC 2.4.1.-
   galactosyl-glucosyl-inner core oligosaccharide lipid A + UDPglucose -> glucosyl-galactosyl-glucosyl-inner core oligosaccharide lipid A + proton + UDP  (cytoplasm)

17. glucosyltransferase III (LPS core synthesis), EC 2.4.1.-
   glucosyl-galactosyl-glucosyl-inner core oligosaccharide lipid A + UDPglucose -> glucosyl-glucosyl-galactosyl-glucosyl-inner core oligosaccharide lipid A + proton + UDP  (cytoplasm)

18. heptosyltransferase IV (LPS core synthesis), EC 2.4.1.56
   ADP-L-glycero-D-manno-heptose + glucosyl-glucosyl-galactosyl-glucosyl-inner core oligosaccharide lipid A -> ADP + core oligosaccharide lipid A + proton  (cytoplasm)

19. 3-deoxy-D-manno-octulosonic acid transferase, EC 2.4.99.12
   CMP-3-deoxy-D-manno-octulosonate + 2,3,23-Tetrakis(beta-hydroxymyristoyl)-D-glucosaminyl-1,6-beta-D-glucosamine 1,4-bisphosphate -> CMP + proton + KDO-lipid IV(A)  (cytoplasm)

20. 3-Deoxy-D-manno-octulosonate synthase, EC 4.1.2.23
   D-Arabinose + Pyruvate -> 3-Deoxy-D-manno-2-octulosonate  (cytoplasm)

21. sedoheptulose 7-phosphate isomerase (reversible), EC 5.3.1.-
   Sedoheptulose 7-phosphate <-> D-Glycero-D-manno-heptose 7-phosphate  (cytoplasm)

22. D-glycero-D-manno-heptose 7-phosphate kinase, EC 2.7.1.167, 2.7.7.70
   ATP + D-Glycero-D-manno-heptose 7-phosphate -> ADP + D-Glycero-D-manno-heptose 1,7-bisphosphate + proton  (cytoplasm)

23. D-glycero-D-manno-heptose 1,7-bisphosphate phosphatase, EC 3.1.3.82, 3.1.3.83
   D-Glycero-D-manno-heptose 1,7-bisphosphate + Water -> D-Glycero-D-manno-heptose 1-phosphate + hydrogenphosphate  (cytoplasm)
   Genes: HP908_RS04085

24. D-glycero-D-manno-hepose 1-phosphate adenyltransferase, EC 2.7.1.167, 2.7.7.70
   ATP + D-Glycero-D-manno-heptose 1-phosphate + proton -> ADP-D-glycero-D-manno-heptose + Diphosphate  (cytoplasm)

25. ADP-D-glycero-D-manno-heptose epimerase, EC 5.1.3.20
   ADP-D-glycero-D-manno-heptose -> ADP-L-glycero-D-manno-heptose  (cytoplasm)
   Genes: HP908_RS04080

26. dTDP-4-dehydrorhamnose reductase, reversible, EC 1.1.1.133
   dTDP-4-dehydro-6-deoxy-L-mannose(2-) + proton + Nicotinamide adenine dinucleotide phosphate - reduced <-> dTDP-L-rhamnose + Nicotinamide adenine dinucleotide phosphate  (cytoplasm)

27. UDP-3-O-acetylglucosamine deacetylase, EC 3.5.1.108
   Water + UDP-3-O-(3-hydroxytetradecanoyl)-N-acetylglucosamine -> Acetate + UDP-3-O-(3-hydroxytetradecanoyl)-D-glucosamine  (cytoplasm)
   Genes: HP908_RS01965 or WP_000815172.1

28. UDP-3-O-(3-hydroxymyristoyl)glucosamine acyltransferase, EC 2.3.1.191
   (R)-3-Hydroxytetradecanoyl-[acyl-carrier protein] + UDP-3-O-(3-hydroxytetradecanoyl)-D-glucosamine -> acyl carrier protein + proton + UDP-2,3-bis(3-hydroxytetradecanoyl)glucosamine  (cytoplasm)
   Genes: HP908_RS00980

29. Lipid A disaccaride synthase, EC 2.4.1.182
   2,3-Bis(3-hydroxytetradecanoyl)-beta-D-glucosaminyl 1-phosphate + UDP-2,3-bis(3-hydroxytetradecanoyl)glucosamine -> proton + Lipid A Disaccharide + UDP  (cytoplasm)
   Genes: WP_001142276.1 or HP908_RS04120

30. Tetraacyldisaccharide 4kinase, EC 2.7.1.130
   ATP + Lipid A Disaccharide -> ADP + proton + 2,3,23-Tetrakis(beta-hydroxymyristoyl)-D-glucosaminyl-1,6-beta-D-glucosamine 1,4-bisphosphate  (cytoplasm)
   Genes: WP_000833883.1 or HP908_RS01650

31. UDP-sugar hydrolase, EC 3.6.1.45
   Water + UDP-2,3-bis(3-hydroxytetradecanoyl)glucosamine -> 2 proton + 2,3-Bis(3-hydroxytetradecanoyl)-beta-D-glucosaminyl 1-phosphate + UMP  (cytoplasm)